One subsystem of KBase model GCF_000023785.1, a genome-scale metabolic model of Hirschia baltica ATCC 49814: 9 reactions and 13 genes.
The model file names no subsystems; reactions are grouped by the subsystem or pathway that their identifiers have in BiGG, VMH, KEGG or MetaCyc, so a group may be only a fragment of its pathway.

1. acetyl-CoA:3-methyl-2-oxobutanoate C-acetyltransferase (thioester-hydrolysing, carboxymethyl-forming), EC 2.3.3.13, 4.1.3.12
   H2O + Acetyl-CoA + 3-Methyl-2-oxobutanoate → CoA + H+ + 2-Isopropylmalate  (cytosol)
   Genes: HBAL_RS02390

2. 2-Isopropylmalate hydro-lyase, EC 4.2.1.33
   2-Isopropylmalate ⇌ H2O + 2-Isopropylmaleate  (cytosol)
   Genes: (HBAL_RS07530 and HBAL_RS07570 and HBAL_RS11615 and HBAL_RS07670) or (HBAL_RS07535 and HBAL_RS07565 and HBAL_RS07675 and HBAL_RS04505) or (HBAL_RS07530 and HBAL_RS11615 and HBAL_RS04505 and HBAL_RS07535 and HBAL_RS07570 and HBAL_RS07565 and HBAL_RS07675 and HBAL_RS07670)

3. 3-Isopropylmalate hydro-lyase, EC 4.2.1.33
   3-Isopropylmalate ⇌ H2O + 2-Isopropylmaleate  (cytosol)
   Genes: (HBAL_RS07530 and HBAL_RS07570 and HBAL_RS11615 and HBAL_RS07670) or (HBAL_RS07535 and HBAL_RS07565 and HBAL_RS07675 and HBAL_RS04505) or (HBAL_RS07530 and HBAL_RS11615 and HBAL_RS04505 and HBAL_RS07535 and HBAL_RS07570 and HBAL_RS07565 and HBAL_RS07675 and HBAL_RS07670)

4. (S)-2-Aceto-2-hydroxybutanoate:NADP+ oxidoreductase (isomerizing), EC 1.1.1.86, 5.4.99.3
   2-Aceto-2-hydroxybutanoate ⇌ (R)-3-Hydroxy-3-methyl-2-oxopentanoate  (cytosol)
   Genes: HBAL_RS02350

5. (R)-2,3-Dihydroxy-3-methylpentanoate:NADP+ oxidoreductase (isomerizing), EC 1.1.1.86
   NADP + 2,3-Dihydroxy-3-methylvalerate ⇌ NADPH + H+ + (R)-3-Hydroxy-3-methyl-2-oxopentanoate  (cytosol)
   Genes: HBAL_RS02350

6. 3-Isopropylmalate:NAD+ oxidoreductase, EC 1.1.1.85
   NAD + 3-Isopropylmalate ⇌ NADH + H+ + 2-isopropyl-3-oxosuccinate  (cytosol)
   Genes: HBAL_RS11600

7. L-Isoleucine:NAD+ oxidoreductase(deaminating), EC 1.4.1.9
   H2O + NAD + L-Isoleucine ⇌ NADH + NH3 + H+ + 3MOP  (cytosol)
   Genes: HBAL_RS10715

8. (R)-2,3-Dihydroxy-3-methylpentanoate hydro-lyase, EC 4.2.1.9
   2,3-Dihydroxy-3-methylvalerate → H2O + 3MOP  (cytosol)
   Genes: HBAL_RS05890

9. (R)-2,3-Dihydroxy-3-methylbutanoate:NADP+ oxidoreductase (isomerizing), EC 1.1.1.86
   NADP + 2,3-Dihydroxy-isovalerate ⇌ NADPH + H+ + 2-Oxo-3-hydroxyisovalerate  (cytosol)
   Genes: HBAL_RS02350

Subsystem: Valine, leucine and isoleucine biosynthesis